One subsystem of AGORA2 Clostridium hathewayi DSM 13479, a genome-scale metabolic model of Clostridium hathewayi DSM 13479, version 2.01: 9 reactions and 11 genes.

1. 3-deoxy-D-arabino-heptulosonate 7-phosphate synthetase, EC 4.1.2.15
   D-Erythrose 4-phosphate + Water + Phosphoenolpyruvate -> 2-Dehydro-3-deoxy-D-arabino-heptonate 7-phosphate + hydrogenphosphate  (cytosol)
   Genes: unknown gene and (g.26553.CDS.5946 or g.26553.CDS.3851) and unknown gene

2. 3-dehydroquinate synthase, EC 4.2.3.4
   2-Dehydro-3-deoxy-D-arabino-heptonate 7-phosphate -> 3-Dehydroquinate + hydrogenphosphate  (cytosol)
   Genes: g.26553.CDS.5430

3. 3-dehydroquinate dehydratase, irreversible, EC 4.2.1.10
   3-Dehydroquinate -> 3-Dehydroshikimate + Water  (cytosol)
   Genes: g.26553.CDS.6040

4. shikimate dehydrogenase, EC 1.1.1.25
   3-Dehydroshikimate + proton + Nicotinamide adenine dinucleotide phosphate - reduced <-> Nicotinamide adenine dinucleotide phosphate + Shikimate  (cytosol)
   Genes: g.26553.CDS.5653

5. shikimate kinase, EC 2.7.1.71
   ATP + Shikimate -> ADP + proton + Shikimate 5-phosphate  (cytosol)
   Genes: g.26553.CDS.3713

6. 3-phosphoshikimate 1-carboxyvinyltransferase, EC 2.5.1.19
   Phosphoenolpyruvate + Shikimate 5-phosphate <-> 5-O-(1-Carboxyvinyl)-3-phosphoshikimate + hydrogenphosphate  (cytosol)
   Genes: g.26553.CDS.4292

7. chorismate synthase, EC 4.2.3.5
   5-O-(1-Carboxyvinyl)-3-phosphoshikimate -> chorismate + hydrogenphosphate  (cytosol)
   Genes: g.26553.CDS.455

8. Phenylalanine Transaminase, EC 2.6.1.1, 2.6.1.42, 2.6.1.5, 2.6.1.57, 2.6.1.58, 2.6.1.9
   2-Oxoglutarate + L-phenylalanine <-> L-glutamate + keto-phenylpyruvate  (cytosol)
   Genes: unknown gene and (g.26553.CDS.2260 or g.26553.CDS.5619)

9. prephenate dehydratase, EC 4.2.1.51
   proton + Prephenate -> Carbon dioxide + Water + keto-phenylpyruvate  (cytosol)
   Genes: g.26553.CDS.670

Subsystem: Phenylalanine metabolism